AGORA2 Blautia nov ERR1204049: Sulfur metabolism
Organism: Blautia nov ERR1204049
3 reactions and 7 genes.

reaction | equation | compartment | EC | gene rule | PMID
AMPSO3OX: AMP,sulfite:(FAD) oxidoreductase | AMP + FAD + 2 H+ + Sulfite ⇌ 5-adenylyl sulfate(2-) + FADH2 | cytosol | 1.8.99.2 | ERR1204049.contigs.RAST.CDS.2467 and ERR1204049.contigs.RAST.CDS.2468 | -
SADT2: Sulfate adenyltransferase | ATP + GTP + H2O + sulfate → 5-adenylyl sulfate(2-) + GDP + phosphate + Diphosphate | cytosol | 2.7.7.4 | ERR1204049.contigs.RAST.CDS.2469 and ERR1204049.contigs.RAST.CDS.2470 | -
TRDRr: Thioredoxin reductase (EC 1.8.1.9) | H+ + NADPH + Oxidized thioredoxin ⇌ NADP+ + Reduced thioredoxin | cytosol | 1.8.1.9 | ERR1204049.contigs.RAST.CDS.1374 or ERR1204049.contigs.RAST.CDS.1221 or ERR1204049.contigs.RAST.CDS.2161 | -